Lactobacillus rhamnosus strain ASCC 3016 (Tjmoutinho/Lactobacillus): Pyrimidine metabolism
Organism: Lacticaseibacillus rhamnosus
45 reactions and 38 genes.
The model file names no subsystems; reactions are grouped by the subsystem or pathway that their identifiers have in BiGG, VMH, KEGG or MetaCyc, so a group may be only a fragment of its pathway.

reaction | equation | compartment | EC | gene rule | PMID
ATP:CMP phosphotransferase | ATP + CMP + H+ ⇌ ADP + CDP | cytosol | 2.7.4.14, 2.7.4.25 | 47715_._209_._peg_._1836 | -
2'-Deoxycytidine diphosphate:oxidized-thioredoxin 2'-oxidoreductase | CDP + trdrd → H2O + dCDP + trdox | cytosol | 1.17.4.1 | 47715_._209_._peg_._3088 and 47715_._209_._peg_._3089 and 47715_._209_._peg_._579 | -
ATP:dCDP phosphotransferase | ATP + dCDP ⇌ ADP + dCTP | cytosol | 2.7.4.6 | 47715_._209_._peg_._569 | -
dCTP aminohydrolase (dUMP-forming) | 2 H2O + dCTP ⇌ PPi + NH3 + H+ + dUMP | cytosol | 3.5.4.30 | 47715_._209_._peg_._725 | -
ATP:deoxyuridine 5'-phosphotransferase | ATP + Deoxyuridine ⇌ ADP + H+ + dUMP | cytosol | 2.7.1.21 | 47715_._209_._peg_._1039 | -
ATP:dUMP phosphotransferase | ATP + H+ + dUMP ⇌ ADP + dUDP | cytosol | 2.7.4.4, 2.7.4.9 | 47715_._209_._peg_._2762 | -
ATP:dUDP phosphotransferase | ATP + dUDP ⇌ ADP + dUTP | cytosol | 2.7.4.6 | 47715_._209_._peg_._569 | -
dUTP nucleotidohydrolase | H2O + dUTP → PPi + 2 H+ + dUMP | cytosol | 3.6.1.19, 3.6.1.23 | 47715_._209_._peg_._865 or 47715_._209_._peg_._2183 | -
5,10-Methylenetetrahydrofolate:dUMP C-methyltransferase | 5-10-Methylenetetrahydrofolate + dUMP → dTMP + Dihydrofolate | cytosol | 2.1.1.45 | 47715_._209_._peg_._1845 | -
ATP:thymidine 5'-phosphotransferase | ATP + Thymidine ⇌ ADP + H+ + dTMP | cytosol | 2.7.1.21 | 47715_._209_._peg_._1039 | -
ATP:dTMP phosphotransferase | ATP + H+ + dTMP ⇌ ADP + dTDP | cytosol | 2.7.4.12, 2.7.4.13, 2.7.4.9 | 47715_._209_._peg_._2721 | -
ATP:dTDP phosphotransferase | ATP + dTDP ⇌ ADP + TTP | cytosol | 2.7.4.6 | 47715_._209_._peg_._569 | -
ATP:dCMP phosphotransferase | ATP + H+ + dCMP ⇌ ADP + dCDP | cytosol | 2.7.4.14, 2.7.4.25 | 47715_._209_._peg_._1836 | -
NADPH:oxidized-thioredoxin oxidoreductase | NADPH + H+ + trdox ⇌ NADP + trdrd | cytosol | 1.6.4.5, 1.8.1.9 | 47715_._209_._peg_._2228 or 47715_._209_._peg_._649 | -
2'-Deoxyuridine 5'-triphosphate:oxydized-thioredoxin 2'-oxidoreductase | CTP + trdrd → H2O + dCTP + trdox | cytosol | 1.17.4.2 | 47715_._209_._peg_._1742 | -
2'-Deoxyuridine 5'-triphosphate:oxydized-thioredoxin 2'-oxidoreductase | UTP + trdrd → H2O + dUTP + trdox | cytosol | 1.17.4.2 | 47715_._209_._peg_._1742 | -
2'-Deoxyuridine 5'-diphosphate:oxidized-thioredoxin 2'-oxidoreductase | UDP + trdrd → H2O + dUDP + trdox | cytosol | 1.17.4.1 | 47715_._209_._peg_._3088 and 47715_._209_._peg_._3089 and 47715_._209_._peg_._579 | -
ATP:CDP phosphotransferase | ATP + CDP ⇌ ADP + CTP | cytosol | 2.7.4.6 | 47715_._209_._peg_._569 | -
UTP:ammonia ligase(ADP-forming) | ATP + NH3 + UTP ⇌ ADP + Phosphate + CTP + 2 H+ | cytosol | 6.3.4.2 | 47715_._209_._peg_._1212 or 47715_._209_._peg_._1478 | -
dCMP aminohydrolase | H2O + H+ + dCMP → NH3 + dUMP | cytosol | 3.5.4.12 | 47715_._209_._peg_._3102 | -
(S)-Dihydroorotate amidohydrolase | H2O + S-Dihydroorotate ⇌ H+ + N-Carbamoyl-L-aspartate | cytosol | 3.5.2.3 | 47715_._209_._peg_._3071 | -
ITP:cytidine 5'-phosphotransferase | ITP + Cytidine ⇌ CMP + H+ + IDP | cytosol | 2.7.1.48 | 47715_._209_._peg_._1836 | -
ITP:uridine 5'-phosphotransferase | ITP + Uridine ⇌ H+ + IDP + UMP | cytosol | 2.7.1.48 | 47715_._209_._peg_._2801 | -
GTP:uridine 5'-phosphotransferase | GTP + Uridine ⇌ GDP + H+ + UMP | cytosol | 2.7.1.48 | 47715_._209_._peg_._2801 | -
ATP:UMP phosphotransferase | ATP + H+ + UMP ⇌ ADP + UDP | cytosol | 2.7.4.14, 2.7.4.22, 2.7.4.4 | 47715_._209_._peg_._3220 or 47715_._209_._peg_._2762 | -
ATP:uridine 5'-phosphotransferase | ATP + Uridine ⇌ ADP + H+ + UMP | cytosol | 2.7.1.48 | 47715_._209_._peg_._2801 | -
GTP:cytidine 5'-phosphotransferase | GTP + Cytidine ⇌ GDP + CMP + H+ | cytosol | 2.7.1.-, 2.7.1.48 | 47715_._209_._peg_._2801 | -
2',3'-Cyclic CMP 3'-nucleotidohydrolase | H2O + 2',3'-Cyclic CMP → H+ + 3'-CMP | cytosol | 3.1.4.16 | 47715_._209_._peg_._1818 | -
2',3'-Cyclic UMP 3'-nucleotidohydrolase | H2O + 2',3'-Cyclic UMP → H+ + 3'-UMP | cytosol | 3.1.4.16 | 47715_._209_._peg_._1818 | -
hydrogen-carbonate:L-glutamine amido-ligase (ADP-forming, carbamate-phosphorylating) | H2O + 2 ATP + L-Glutamine + H2CO3 → 2 ADP + Phosphate + L-Glutamate + 2 H+ + Carbamoylphosphate | cytosol | 6.3.5.5 | 47715_._209_._peg_._3069 and 47715_._209_._peg_._3070 | -
Carbamoyl-phosphate:L-aspartate carbamoyltransferase | L-Aspartate + Carbamoylphosphate → Phosphate + H+ + N-Carbamoyl-L-aspartate | cytosol | 2.1.3.2 | 47715_._209_._peg_._3072 | -
ATP:cytidine 5'-phosphotransferase | ATP + Cytidine ⇌ ADP + CMP + H+ | cytosol | 2.7.1.-, 2.7.1.213, 2.7.1.48 | 47715_._209_._peg_._2801 | -
Deoxycytidine aminohydrolase | H2O + H+ + Deoxycytidine → NH3 + Deoxyuridine | cytosol | 3.5.4.14, 3.5.4.5 | 47715_._209_._peg_._725 or 47715_._209_._peg_._2771 | -
deoxyuridine:orthophosphate 2-deoxy-D-ribosyltransferase | Phosphate + Deoxyuridine ⇌ Uracil + deoxyribose-1-phosphate | cytosol | 2.4.2.1, 2.4.2.23, 2.4.2.3 | 47715_._209_._peg_._166 or 47715_._209_._peg_._2666 | -
uracil hydro-lyase (adding D-ribose 5-phosphate;pseudouridine-5'-phosphate-forming) | Uracil + ribose-5-phosphate → H2O + Pseudouridine 5'-phosphate | cytosol | 3.2.-.-, 4.2.1.70 | 47715_._209_._peg_._1830 and 47715_._209_._peg_._2165 and 47715_._209_._peg_._3075 | -
UMP:diphosphate phospho-alpha-D-ribosyltransferase | Uracil + PRPP → PPi + H+ + UMP | cytosol | 2.4.2.9 | 47715_._209_._peg_._1046 and 47715_._209_._peg_._3074 | -
Uridine:phosphate alpha-D-ribosyltransferase | Phosphate + Uridine ⇌ Uracil + Ribose 1-phosphate | cytosol | 2.4.2.2, 2.4.2.3 | 47715_._209_._peg_._2666 or 47715_._209_._peg_._884 | -
Cytidine:orthophosphate alpha-D-ribosyltransferase | Phosphate + Cytidine ⇌ Cytosine + Ribose 1-phosphate | cytosol | 2.4.2.2 | 47715_._209_._peg_._2666 | -
(S)-dihydroorotate:fumarate oxidoreductase | O2 + S-Dihydroorotate → H2O2 + Orotate | cytosol | 1.3.3.1, 1.3.98.1 | 47715_._209_._peg_._2875 | -
Orotidine-5'-phosphate:diphosphate phospho-alpha-D-ribosyl-transferase | PRPP + Orotate → PPi + H+ + Orotidylic acid | cytosol | 2.4.2.10 | 47715_._209_._peg_._3066 or 47715_._209_._peg_._2895 | -
orotidine-5'-phosphate carboxy-lyase (UMP-forming) | H+ + Orotidylic acid → CO2 + UMP | cytosol | 4.1.1.23 | 47715_._209_._peg_._3067 | -
Cytidine aminohydrolase | H2O + H+ + Cytidine → NH3 + Uridine | cytosol | 3.5.4.5 | 47715_._209_._peg_._725 or 47715_._209_._peg_._2771 | -
ATP:UDP phosphotransferase | ATP + UDP ⇌ ADP + UTP | cytosol | 2.7.4.6 | 47715_._209_._peg_._569 | -
UTP:L-glutamine amido-ligase (ADP-forming) | H2O + ATP + L-Glutamine + UTP → ADP + Phosphate + L-Glutamate + CTP + 2 H+ | cytosol | 6.3.4.2 | 47715_._209_._peg_._1212 or 47715_._209_._peg_._1478 | -
UTP:cytidine 5'-phosphotransferase | UTP + Cytidine ⇌ UDP + CMP + H+ | cytosol | 2.7.1.48 | 47715_._209_._peg_._2801 | -